B. burgdorferi B31 (pjgwynne/iBB151): Fructose and mannose metabolism
Organism: an organism or community that the file does not name
3 reactions and 3 genes.
The model file names no subsystems; reactions are grouped by the subsystem or pathway that their identifiers have in BiGG, VMH, KEGG or MetaCyc, so a group may be only a fragment of its pathway.

1. 1-phosphofructokinase (F1P_K), EC 2.7.1.56
   ATP + beta-D-fructose 1-phosphate → ADP + beta-D-fructose 1,6-bisphosphate + H+  (cytosol)
   Genes: BB_0630
   Rhea 14214; KEGG R02071

2. phosphomannomutase;phosphomannose mutase (PMAN_PM), EC 5.4.2.8
   alpha-D-mannose 1-phosphate ⇌ alpha-D-mannose 6-phosphate  (cytosol)
   Genes: BB_0835
   Rhea 11143; KEGG R01818

3. D-mannose-6-phosphate aldose-ketose-isomerase (F6P_I), EC 5.3.1.8
   alpha-D-mannose 6-phosphate ⇌ beta-D-Fructose 6-phosphate  (cytosol)
   Genes: BB_0407
   KEGG R01819